Microbial metabolism in diverse environments - Desulfobacula toluolica (part 2 of 2)
KEGG pathway dto01120
Organism: Desulfobacula toluolica (Prokaryotes > Bacteria > Thermodesulfobacteriota > Desulfobacula)
The steps and any description are KEGG's general ones. This genome's genes are matched to them by orthology.

Further reactions:
* Coenzyme M 7-mercaptoheptanoylthreonine-phosphate heterodisulfide <=> Coenzyme B + Coenzyme M. Coenzyme B + Coenzyme M + 2 Reduced ferredoxin + 2 CO2 + 2 H+ <=> Coenzyme M 7-mercaptoheptanoylthreonine-phosphate heterodisulfide + 2 Oxidized ferredoxin + 2 Formate (R11944, EC 1.8.98.6). Catalysed by formate dehydrogenase (coenzyme F420) beta subunit: TOL2_C17890, TOL2_C24200; heterodisulfide reductase subunit A2: bamE1, TOL2_C08890, hdlA1, hdlA2, hdlA3?, hdlA4, hdlA5, hdlA6, hdlA7, hdlA8, hdlA9, hdlA10, bamE2, bamE3; heterodisulfide reductase subunit B2: TOL2_C02630, hdlB; heterodisulfide reductase subunit C2: hdlC; F420-non-reducing hydrogenase iron-sulfur subunit: bamF1, mvhD1, mvhD2, mvhD3, mvhD4, mvhD5, mvhD6, mvhD7, mvhD8, TOL2_C32340, mvhD9, bamFG2, bamF3.
* Acetate <=> Acetyl-CoA. ATP + Acetate + CoA <=> AMP + Diphosphate + Acetyl-CoA (R00235, EC 6.2.1.1). Catalysed by acetyl-CoA synthetase: acsA (TOL2_C05220), acsA4 (TOL2_C31520).
* Acetyl-CoA <=> 5-Methyl-5,6,7,8-tetrahydromethanopterin. Acetyl-CoA + 5,6,7,8-Tetrahydromethanopterin <=> CoA + 5-Methyl-5,6,7,8-tetrahydromethanopterin + CO (R09096). Catalysed by acetyl-CoA decarbonylase/synthase, CODH/ACS complex subunit delta: cdhD; acetyl-CoA decarbonylase/synthase, CODH/ACS complex subunit gamma: cdhE.
* (2R)-3-Sulfolactate <=> 3-Sulfopyruvate. (2R)-3-Sulfolactate + NAD+ <=> 3-Sulfopyruvate + NADH + H+ (R07136, EC 1.1.1.37). Catalysed by malate dehydrogenase: mdh, mdh2.
* D-Glyceraldehyde <=> D-Glycerate. D-Glyceraldehyde + H2O + Oxidized ferredoxin <=> D-Glycerate + H+ + Reduced ferredoxin (R08571, EC 1.2.7.5). Catalysed by aldehyde:ferredoxin oxidoreductase: aor1 (TOL2_C00430), aor2 (TOL2_C01300), aor3 (TOL2_C04250), TOL2_C04260, aor4 (TOL2_C05660), TOL2_C06330, aor5 (TOL2_C07610), aor6 (TOL2_C28110), aor7 (TOL2_C39760), aor9 (TOL2_C41790), bamB3 (TOL2_C43590).
* L-Aspartate <=> 4-Phospho-L-aspartate. ATP + L-Aspartate <=> ADP + 4-Phospho-L-aspartate (R00480, EC 2.7.2.4). Catalysed by aspartate kinase: lysC (TOL2_C10860).
* 4-Phospho-L-aspartate <=> L-Aspartate 4-semialdehyde. L-Aspartate 4-semialdehyde + Orthophosphate + NADP+ <=> 4-Phospho-L-aspartate + NADPH + H+ (R02291, EC 1.2.1.11). Catalysed by aspartate-semialdehyde dehydrogenase: asd (TOL2_C28490).
* Trimethylamine <=> 2-(Methylthio)ethanesulfonate. Trimethylamine + Coenzyme M <=> 2-(Methylthio)ethanesulfonate + Dimethylamine (R09124, EC 2.1.1.250). Catalysed by trimethylamine---corrinoid protein Co-methyltransferase: mttB (TOL2_C12300), TOL2_C12310.
* D-Fructose 6-phosphate <=> D-Fructose 1,6-bisphosphate. ATP + D-Fructose 6-phosphate <=> ADP + D-Fructose 1,6-bisphosphate (R00756, EC 2.7.1.11). Catalysed by 6-phosphofructokinase 1: pfk2 (TOL2_C24150).
* Hydroxylamine <=> Nitrite. Hydroxylamine + H2O + 4 Ferricytochrome c <=> Nitrite + 4 Ferrocytochrome c + 5 H+ (R10164, EC 1.7.2.6). Catalysed by hydroxylamine dehydrogenase: TOL2_C02850.
* CO <=> Acetyl-CoA. Acetyl-CoA + Tetrahydrosarcinapterin <=> CoA + 5-Methyl-H4SPT + CO (R10219). Catalysed by acetyl-CoA decarbonylase/synthase, CODH/ACS complex subunit delta: cdhD; acetyl-CoA decarbonylase/synthase, CODH/ACS complex subunit gamma: cdhE.
* (Z)-But-2-ene-1,2,3-tricarboxylate <=> (2S,3R)-3-Hydroxybutane-1,2,3-tricarboxylate. (2S,3R)-3-Hydroxybutane-1,2,3-tricarboxylate <=> (Z)-But-2-ene-1,2,3-tricarboxylate + H2O (R04425, EC 4.2.1.99). Catalysed by aconitate hydratase A / 2-methylisocitrate dehydratase: acnA.
* Acetate <=> Acetyl-CoA. ATP + Acetate + CoA <=> ADP + Acetyl-CoA + Orthophosphate (R00229, EC 6.2.1.13). Catalysed by acetate---CoA ligase (ADP-forming): TOL2_C11900, TOL2_C16570, TOL2_C17290.
* Glycolate <=> Glyoxylate. Glycolate + Oxygen <=> Glyoxylate + Hydrogen peroxide (R00475, EC 1.1.3.15). Catalysed by glycolate dehydrogenase FAD-linked subunit: glcD (TOL2_C11340), glcD (TOL2_C22880); glycolate dehydrogenase iron-sulfur subunit: TOL2_C37580.
* Glycolate <=> Glyoxylate. Glycolate + Acceptor <=> Glyoxylate + Reduced acceptor (R00476, EC 1.1.99.14). Catalysed by glycolate dehydrogenase FAD-linked subunit: glcD; glycolate dehydrogenase iron-sulfur subunit: TOL2_C37580.
* Pyruvate <=> Phosphoenolpyruvate. ATP + Pyruvate <=> ADP + Phosphoenolpyruvate (R00200, EC 2.7.1.40). Catalysed by pyruvate kinase: pyk (TOL2_C21010).
* Pyruvate <=> Acetyl-CoA. Pyruvate + CoA + NAD+ <=> Acetyl-CoA + CO2 + NADH + H+ (R00209, EC 1.2.1.104). Catalysed by dihydrolipoyl dehydrogenase: lpdA (TOL2_C21000).
* (S)-3-Hydroxybutanoyl-CoA <=> Acetoacetyl-CoA. (S)-3-Hydroxybutanoyl-CoA + NADP+ <=> Acetoacetyl-CoA + NADPH + H+ (R01976, EC 1.1.1.157). Catalysed by 3-hydroxybutyryl-CoA dehydrogenase: hbd.
* Oxaloacetate <=> Phosphoenolpyruvate. GTP + Oxaloacetate <=> GDP + Phosphoenolpyruvate + CO2 (R00431, EC 4.1.1.32). Catalysed by phosphoenolpyruvate carboxykinase (GTP): pckG (TOL2_C36440).
* Oxaloacetate <=> Phosphoenolpyruvate. ITP + Oxaloacetate <=> IDP + Phosphoenolpyruvate + CO2 (R00726, EC 4.1.1.32). Catalysed by phosphoenolpyruvate carboxykinase (GTP): pckG.
* L-Glutamate <=> L-Glutamine. 2 L-Glutamate + NADP+ <=> L-Glutamine + 2-Oxoglutarate + NADPH + H+ (R00114, EC 1.4.1.13). Catalysed by glutamate synthase (NADPH) large chain: TOL2_C32300; glutamate synthase (NADPH) small chain: TOL2_C29650, gltD.
* L-Glutamate <=> 2-Oxoglutarate. L-Glutamate + NAD+ + H2O <=> 2-Oxoglutarate + Ammonia + NADH + H+ (R00243, EC 1.4.1.3). Catalysed by glutamate dehydrogenase (NAD(P)+): gdhA2.
* 2-Oxoglutarate <=> Succinyl-CoA. 2-Oxoglutarate + CoA + NAD+ <=> Succinyl-CoA + CO2 + NADH + H+ (R08549, EC 1.2.1.105). Catalysed by dihydrolipoyl dehydrogenase: lpdA.
* L-Glutamate <=> 4-Aminobutanoate. L-Glutamate <=> 4-Aminobutanoate + CO2 (R00261, EC 4.1.1.15). Catalysed by glutamate decarboxylase: TOL2_C10600.
* 4-Aminobutanoate <=> Succinate semialdehyde. 4-Aminobutanoate + 2-Oxoglutarate <=> Succinate semialdehyde + L-Glutamate (R01648, EC 2.6.1.19). Catalysed by 4-aminobutyrate aminotransferase / (S)-3-amino-2-methylpropionate transaminase / 5-aminovalerate transaminase: gabT.
* L-Glutamate <=> L-Glutamyl-tRNA(Glu). tRNA(Glu) + L-Glutamate + ATP <=> L-Glutamyl-tRNA(Glu) + Diphosphate + AMP (R05578, EC 6.1.1.17). Catalysed by glutamyl-tRNA synthetase: gltX (TOL2_C33780).
* L-Glutamyl-tRNA(Glu) <=> (S)-4-Amino-5-oxopentanoate. L-Glutamyl-tRNA(Glu) + NADPH + H+ <=> (S)-4-Amino-5-oxopentanoate + tRNA(Glu) + NADP+ (R04109, EC 1.2.1.70). Catalysed by glutamyl-tRNA reductase: hemA (TOL2_C08670).
* (S)-4-Amino-5-oxopentanoate <=> 5-Aminolevulinate. 5-Aminolevulinate <=> (S)-4-Amino-5-oxopentanoate (R02272, EC 5.4.3.8). Catalysed by glutamate-1-semialdehyde 2,1-aminomutase: pat (TOL2_C18190), hemL2 (TOL2_C18860).
* 5-Aminolevulinate <=> Porphobilinogen. 2 5-Aminolevulinate <=> Porphobilinogen + 2 H2O (R00036, EC 4.2.1.24). Catalysed by porphobilinogen synthase: hemB (TOL2_C22110).
* Porphobilinogen <=> Hydroxymethylbilane. 4 Porphobilinogen + H2O <=> Hydroxymethylbilane + 4 Ammonia (R00084, EC 2.5.1.61). Catalysed by hydroxymethylbilane synthase: hemC (TOL2_C10710).
* Hydroxymethylbilane <=> Uroporphyrinogen III. Hydroxymethylbilane <=> Uroporphyrinogen III + H2O (R03165, EC 4.2.1.75). Catalysed by uroporphyrinogen III methyltransferase / synthase: cobA (TOL2_C10700).
* Uroporphyrinogen III <=> Precorrin 2. 2 S-Adenosyl-L-methionine + Uroporphyrinogen III <=> 2 S-Adenosyl-L-homocysteine + Precorrin 2 (R03194, EC 2.1.1.107). Catalysed by uroporphyrinogen III methyltransferase / synthase: cobA.
* 3-Phospho-D-glycerate <=> 3-Phosphonooxypyruvate. 3-Phospho-D-glycerate + NAD+ <=> 3-Phosphonooxypyruvate + NADH + H+ (R01513, EC 1.1.1.95). Catalysed by D-3-phosphoglycerate dehydrogenase / 2-oxoglutarate reductase: serA1 (TOL2_C18770), TOL2_C21520.
* D-Glyceraldehyde 3-phosphate <=> 3-Phospho-D-glycerate. D-Glyceraldehyde 3-phosphate + NADP+ + H2O <=> 3-Phospho-D-glycerate + NADPH + H+ (R01058, EC 1.2.1.9). Catalysed by glyceraldehyde-3-phosphate dehydrogenase (NADP+): gapN (TOL2_C24760).
* D-Fructose 6-phosphate <=> D-Fructose 1,6-bisphosphate. Diphosphate + D-Fructose 6-phosphate <=> Orthophosphate + D-Fructose 1,6-bisphosphate (R00764, EC 2.7.1.90). Catalysed by diphosphate-dependent phosphofructokinase: pfk (TOL2_C22130).
* D-Ribose 5-phosphate <=> 5-Phospho-alpha-D-ribose 1-diphosphate. ATP + D-Ribose 5-phosphate <=> AMP + 5-Phospho-alpha-D-ribose 1-diphosphate (R01049, EC 2.7.6.1). Catalysed by ribose-phosphate pyrophosphokinase: prs (TOL2_C11940).
* Glutaryl-CoA <=> Glutaconyl-1-CoA. Glutaryl-CoA + Acceptor <=> Glutaconyl-1-CoA + Reduced acceptor (R05579, EC 1.3.99.32). Catalysed by glutaryl-CoA dehydrogenase (non-decarboxylating): acdA5 (TOL2_C38270).
* Glutaconyl-1-CoA <=> Crotonoyl-CoA. Glutaconyl-1-CoA <=> Crotonoyl-CoA + CO2 (R03028, EC 7.2.4.5). Catalysed by glutaconyl-CoA decarboxylase subunit alpha: TOL2_C38230; carboxybiotin decarboxylase: oadB (TOL2_C10000).
* L-Serine <=> O-Acetyl-L-serine. L-Serine + Acetyl-CoA <=> O-Acetyl-L-serine + CoA (R00586, EC 2.3.1.30). Catalysed by serine O-acetyltransferase: cysE (TOL2_C02650), TOL2_C36680.
* Hydrogen sulfide + O-Acetyl-L-serine <=> Acetate + L-Cysteine. O-Acetyl-L-serine + Hydrogen sulfide <=> L-Cysteine + Acetate (R00897, EC 2.5.1.47). Catalysed by cysteine synthase: cysK (TOL2_C02640).
* L-Serine <=> 5,10-Methylenetetrahydromethanopterin. L-Serine + 5,6,7,8-Tetrahydromethanopterin <=> 5,10-Methylenetetrahydromethanopterin + Glycine + H2O (R09099, EC 2.1.2.1). Catalysed by glycine hydroxymethyltransferase: glyA.
* 2-Phospho-D-glycerate <=> 3-Phospho-D-glycerate (R01518, EC 5.4.2.12). Catalysed by 2,3-bisphosphoglycerate-independent phosphoglycerate mutase: gpmI (TOL2_C31230).
* alpha-D-Glucose 6-phosphate <=> beta-D-Fructose 6-phosphate (R02740, EC 5.3.1.9). Catalysed by glucose-6-phosphate isomerase: pgi.
* 4-Hydroxybenzoate <=> Phenol. 4-Hydroxybenzoate <=> Phenol + CO2 (R01238, EC 4.1.1.61). Catalysed by flavin prenyltransferase: ppcY (TOL2_C16030), ubiX (TOL2_C26850), ubiX2 (TOL2_C27040), ubiX3 (TOL2_C27210), ubiX4 (TOL2_C27410), ubiX5 (TOL2_C27600).
* Phenol <=> Phenolic phosphate. Phenol + ATP + H2O <=> Phenolic phosphate + AMP + Orthophosphate (R05625, EC 2.7.1.238). Catalysed by phenol phosphorylase subunit alpha: ppsA (TOL2_C15950); phenol phosphorylase subunit beta: ppsB (TOL2_C15960); phenol phosphorylase subunit delta gamma: ppsC (TOL2_C16020).
* Formate <=> CO2. Formate + NAD+ <=> H+ + CO2 + NADH (R00519, EC 1.17.1.9). Catalysed by formate dehydrogenase major subunit: morA (TOL2_C11990), fdhA3 (TOL2_C29270); formate dehydrogenase iron-sulfur subunit: TOL2_C17690, fdhB (TOL2_C29290), hmcB (TOL2_C36830).
* Formate <=> CO2. Formate + Coenzyme F420 <=> CO2 + Reduced coenzyme F420 (R10797, EC 1.17.98.3). Catalysed by formate dehydrogenase (coenzyme F420) beta subunit: TOL2_C17890, TOL2_C24200.
* 4-Hydroxybenzoate <=> 4-Hydroxybenzoyl-CoA. 4-Hydroxybenzoyl-CoA + H2O <=> 4-Hydroxybenzoate + CoA (R01301, EC 3.1.2.23). Catalysed by 4-hydroxybenzoyl-CoA thioesterase: TOL2_C37360.
* Formylmethanofuran <=> Formate. Formylmethanofuran + H2O <=> Formate + Methanofuran (R08060, EC 1.2.7.12). Catalysed by formylmethanofuran dehydrogenase subunit E: fwdE, fwdE2.
* (2R,3S)-2,3-Dimethylmalate <=> Pyruvate. (2R,3S)-2,3-Dimethylmalate <=> Propanoate + Pyruvate (R01355, EC 4.1.3.32). Catalysed by 2,3-dimethylmalate lyase: prpB (TOL2_C32170).
* Methylamine <=> Formaldehyde. Methylamine + H2O + 2 Amicyanin <=> Formaldehyde + Ammonia + 2 Reduced amicyanin + 2 H+ (R00606, EC 1.4.9.1). Catalysed by quinohemoprotein amine dehydrogenase: qhpA (TOL2_C06430).
* L-Aspartate 4-semialdehyde <=> (2S,4S)-4-Hydroxy-2,3,4,5-tetrahydrodipicolinate. L-Aspartate 4-semialdehyde + Pyruvate <=> (2S,4S)-4-Hydroxy-2,3,4,5-tetrahydrodipicolinate + H2O (R10147, EC 4.3.3.7). Catalysed by 4-hydroxy-tetrahydrodipicolinate synthase: dapA (TOL2_C05540).
* 3-Hydroxypimeloyl-CoA <=> 3-Oxopimeloyl-CoA. 3-Hydroxypimeloyl-CoA + NAD+ <=> 3-Oxopimeloyl-CoA + NADH + H+ (R05305, EC 1.1.1.35). Catalysed by 3-hydroxyacyl-CoA dehydrogenase: fadB.
* 3-Oxopimeloyl-CoA <=> Glutaryl-CoA. 3-Oxopimeloyl-CoA + CoA <=> Glutaryl-CoA + Acetyl-CoA (R05586, EC 2.3.1.16). Catalysed by acetyl-CoA acyltransferase: fadA.
* Ammonia <=> L-Glutamine. ATP + L-Glutamate + Ammonia <=> ADP + Orthophosphate + L-Glutamine (R00253, EC 6.3.1.2). Catalysed by glutamine synthetase: glnA (TOL2_C15720), glnA2 (TOL2_C42790).
* Acrylic acid <=> Propenoyl-CoA. Acetyl-CoA + Acrylic acid <=> Acetate + Propenoyl-CoA (R05509, EC 2.8.3.12). Catalysed by glutaconate CoA-transferase, subunit A: gctA (TOL2_C01240), gctA2 (TOL2_C15540), atoD (TOL2_C17560); glutaconate CoA-transferase, subunit B: gctB (TOL2_C01230), gctB2 (TOL2_C15550), gctA3 (TOL2_C17550).
* Thiosulfate <=> Sulfite. Thiosulfate + Cyanide ion <=> Sulfite + Thiocyanate (R01931, EC 2.8.1.1). Catalysed by thiosulfate/3-mercaptopyruvate sulfurtransferase: tst (TOL2_C40790).
* Thiosulfate <=> Hydrogen sulfide. Thiosulfate + Menaquinol <=> Sulfite + Hydrogen sulfide + Menaquinone (R10149, EC 1.8.5.5). Catalysed by thiosulfate reductase / polysulfide reductase chain A: phsA (TOL2_C03980).
* Carbamoyl phosphate <=> Ammonia + CO2. ATP + Ammonia + HCO3- <=> ADP + Carbamoyl phosphate + H2O (R00150, EC 2.7.2.2). Catalysed by carbamate kinase: cpkA (TOL2_C27910).
* D-Glucose 1-phosphate <=> UDP-glucose. UTP + D-Glucose 1-phosphate <=> Diphosphate + UDP-glucose (R00289, EC 2.7.7.9). Catalysed by UTP--glucose-1-phosphate uridylyltransferase: galU (TOL2_C05520).
* Trithionate <=> HSO3-. Trithionate + HO- + NAD+ + 2 H2O <=> 3 HSO3- + NADH + H+ (R00295, EC 1.8.1.22). Catalysed by dissimilatory sulfite reductase alpha subunit: dsrA; dissimilatory sulfite reductase beta subunit: dsrB.
* O-Phospho-L-serine <=> L-Serine. O-Phospho-L-serine + H2O <=> L-Serine + Orthophosphate (R00582, EC 3.1.3.3). Catalysed by phosphoserine phosphatase: serB (TOL2_C37590); phosphoserine / homoserine phosphotransferase: TOL2_C25010.
* Ethanol <=> Acetaldehyde. Ethanol + NAD+ <=> Acetaldehyde + NADH + H+ (R00754, EC 1.1.1.1). Catalysed by alcohol dehydrogenase: adh2 (TOL2_C28080); alcohol dehydrogenase: adh3 (TOL2_C28120).
* D-Fructose 1-phosphate <=> Glycerone phosphate. D-Fructose 1-phosphate <=> Glycerone phosphate + D-Glyceraldehyde (R02568, EC 4.1.2.13). Catalysed by fructose-bisphosphate aldolase, class II: TOL2_C11270; fructose-bisphosphate aldolase, class I: fbaB.
* D-Glucose 1-phosphate <=> alpha-D-Glucose 6-phosphate (R00959, EC 5.4.2.2). Catalysed by phosphomannomutase / phosphoglucomutase: pgm (TOL2_C03070).
* Pyridoxamine <=> Pyridoxal. Pyridoxamine + H2O + Oxygen <=> Pyridoxal + Ammonia + Hydrogen peroxide (R01710, EC 1.4.3.5). Catalysed by pyridoxamine 5'-phosphate oxidase: TOL2_C16970.
* Pyridoxine <=> Pyridoxal. Pyridoxine + Oxygen <=> Pyridoxal + Hydrogen peroxide (R01711, EC 1.4.3.5). Catalysed by pyridoxamine 5'-phosphate oxidase: TOL2_C16970.
* L-Homoserine <=> O-Phospho-L-homoserine. ATP + L-Homoserine <=> ADP + O-Phospho-L-homoserine (R01771, EC 2.7.1.39). Catalysed by phosphoserine / homoserine phosphotransferase: TOL2_C25010.
* O-Phospho-L-homoserine <=> L-Threonine. O-Phospho-L-homoserine + H2O <=> L-Threonine + Orthophosphate (R01466, EC 4.2.3.1). Catalysed by threonine synthase: thrC (TOL2_C05910).
* L-Homoserine <=> L-Aspartate 4-semialdehyde. L-Homoserine + NAD+ <=> L-Aspartate 4-semialdehyde + NADH + H+ (R01773, EC 1.1.1.3). Catalysed by homoserine dehydrogenase: hom (TOL2_C25020).
* L-Homoserine <=> L-Aspartate 4-semialdehyde. L-Homoserine + NADP+ <=> L-Aspartate 4-semialdehyde + NADPH + H+ (R01775, EC 1.1.1.3). Catalysed by homoserine dehydrogenase: hom.
* (4R,7R)-4-Isopropenyl-7-methyl-2-oxo-oxepanone <=> (3R)-6-Hydroxy-3-isopropenyl-heptanoate. (4R,7R)-4-Isopropenyl-7-methyl-2-oxo-oxepanone + H2O <=> (3R)-6-Hydroxy-3-isopropenyl-heptanoate (R06390, EC 3.1.1.83). Catalysed by epsilon-lactone hydrolase: TOL2_C11080.
* epsilon-Caprolactone <=> 6-Hydroxyhexanoic acid. epsilon-Caprolactone + H2O <=> 6-Hydroxyhexanoic acid (R03751, EC 3.1.1.83). Catalysed by epsilon-lactone hydrolase: TOL2_C11080.
* LL-2,6-Diaminoheptanedioate <=> meso-2,6-Diaminoheptanedioate (R02735, EC 5.1.1.7). Catalysed by diaminopimelate epimerase: dapF (TOL2_C08860).
* meso-2,6-Diaminoheptanedioate <=> L-Lysine. meso-2,6-Diaminoheptanedioate <=> L-Lysine + CO2 (R00451, EC 4.1.1.20). Catalysed by diaminopimelate decarboxylase: TOL2_C23200, lysA3 (TOL2_C35960).
* 2-Carboxy-2,5-dihydro-5-oxofuran-2-acetate <=> 2-Oxo-2,3-dihydrofuran-5-acetate. 2-Carboxy-2,5-dihydro-5-oxofuran-2-acetate <=> 2-Oxo-2,3-dihydrofuran-5-acetate + CO2 (R03470, EC 4.1.1.44). Catalysed by 4-carboxymuconolactone decarboxylase: TOL2_C38280.
* D-Allose 6-phosphate <=> D-Allulose 6-phosphate (R09030, EC 5.3.1.6). Catalysed by ribose 5-phosphate isomerase B: rpiB.
* 3-Hydroxy-3-(4-methylpent-3-en-1-yl)glutaryl-CoA <=> 7-Methyl-3-oxo-6-octenoyl-CoA. 3-Hydroxy-3-(4-methylpent-3-en-1-yl)glutaryl-CoA <=> 7-Methyl-3-oxo-6-octenoyl-CoA + Acetate (R08090, EC 4.1.3.4). Catalysed by hydroxymethylglutaryl-CoA lyase: hmgL (TOL2_C06710), mvaB (TOL2_C26240).
* 7-Methyl-3-oxo-6-octenoyl-CoA <=> 5-Methylhex-4-enoyl-CoA + Acetyl-CoA. 7-Methyl-3-oxo-6-octenoyl-CoA + CoA <=> 5-Methylhex-4-enoyl-CoA + Acetyl-CoA (R08091, EC 2.3.1.16). Catalysed by acetyl-CoA acyltransferase: fadA.
* 5-Methyl-3-oxo-4-hexenoyl-CoA <=> 3-Methylcrotonyl-CoA. 5-Methyl-3-oxo-4-hexenoyl-CoA + CoA <=> 3-Methylcrotonyl-CoA + Acetyl-CoA (R08095, EC 2.3.1.16). Catalysed by acetyl-CoA acyltransferase: fadA.
* O-Phospho-L-serine <=> 3-Phosphonooxypyruvate. O-Phospho-L-serine + 2-Oxoglutarate <=> 3-Phosphonooxypyruvate + L-Glutamate (R04173, EC 2.6.1.52). Catalysed by phosphoserine aminotransferase: serC (TOL2_C18760).
* 2,3,4,5-Tetrahydrodipicolinate <=> (2S,4S)-4-Hydroxy-2,3,4,5-tetrahydrodipicolinate. 2,3,4,5-Tetrahydrodipicolinate + NAD+ + H2O <=> (2S,4S)-4-Hydroxy-2,3,4,5-tetrahydrodipicolinate + NADH + H+ (R04198, EC 1.17.1.8). Catalysed by 4-hydroxy-tetrahydrodipicolinate reductase: dapB (TOL2_C31480).
* 2,3,4,5-Tetrahydrodipicolinate <=> (2S,4S)-4-Hydroxy-2,3,4,5-tetrahydrodipicolinate. 2,3,4,5-Tetrahydrodipicolinate + NADP+ + H2O <=> (2S,4S)-4-Hydroxy-2,3,4,5-tetrahydrodipicolinate + NADPH + H+ (R04199, EC 1.17.1.8). Catalysed by 4-hydroxy-tetrahydrodipicolinate reductase: dapB.
* N-Succinyl-LL-2,6-diaminoheptanedioate <=> N-Succinyl-2-L-amino-6-oxoheptanedioate. N-Succinyl-LL-2,6-diaminoheptanedioate + 2-Oxoglutarate <=> N-Succinyl-2-L-amino-6-oxoheptanedioate + L-Glutamate (R04475, EC 2.6.1.17). Catalysed by acetylornithine/N-succinyldiaminopimelate aminotransferase: argD (TOL2_C24570).
* trans-3-Chloro-2-propene-1-ol <=> trans-3-Chloroallyl aldehyde. trans-3-Chloro-2-propene-1-ol + NAD+ <=> trans-3-Chloroallyl aldehyde + NADH + H+ (R05233, EC 1.1.1.1). Catalysed by alcohol dehydrogenase: adh2; alcohol dehydrogenase: adh3.
* cis-3-Chloro-2-propene-1-ol <=> cis-3-Chloroallyl aldehyde. cis-3-Chloro-2-propene-1-ol + NAD+ <=> cis-3-Chloroallyl aldehyde + NADH + H+ (R05234, EC 1.1.1.1). Catalysed by alcohol dehydrogenase: adh2; alcohol dehydrogenase: adh3.
* Benzoylacetyl-CoA <=> Benzoyl-CoA. Benzoylacetyl-CoA + CoA <=> Benzoyl-CoA + Acetyl-CoA (R05506, EC 2.3.1.16). Catalysed by acetyl-CoA acyltransferase: fadA.
* (4S,7R)-4-Isopropenyl-7-methyl-2-oxo-oxepanone <=> (3S)-6-Hydroxy-3-isopropenyl-heptanoate. (4S,7R)-4-Isopropenyl-7-methyl-2-oxo-oxepanone + H2O <=> (3S)-6-Hydroxy-3-isopropenyl-heptanoate (R06392, EC 3.1.1.83). Catalysed by epsilon-lactone hydrolase: TOL2_C11080.
* 1-Hydroxymethylnaphthalene <=> 1-Naphthaldehyde. 1-Hydroxymethylnaphthalene + NAD+ <=> 1-Naphthaldehyde + NADH + H+ (R06917, EC 1.1.1.1). Catalysed by alcohol dehydrogenase: adh2; alcohol dehydrogenase: adh3.
* (2-Naphthyl)methanol <=> 2-Naphthaldehyde. (2-Naphthyl)methanol + NAD+ <=> 2-Naphthaldehyde + NADH + H+ (R06927, EC 1.1.1.1). Catalysed by alcohol dehydrogenase: adh2; alcohol dehydrogenase: adh3.
* Trinitrotoluene <=> 4-Hydroxylamino-2,6-dinitrotoluene. Trinitrotoluene + 2 NADPH + 2 H+ <=> 4-Hydroxylamino-2,6-dinitrotoluene + 2 NADP+ + H2O (R08014, EC 1.-.-.-). Catalysed by N-ethylmaleimide reductase: namA2 (TOL2_C41920).
* 2,4-Diamino-6-nitrotoluene <=> 2,4-Diamino-6-hydroxylaminotoluene (R08034, EC 1.12.99.6, 1.2.7.1, 1.2.7.4). Catalysed by pyruvate ferredoxin oxidoreductase alpha subunit: padG1, porA; pyruvate ferredoxin oxidoreductase beta subunit: porB; pyruvate ferredoxin oxidoreductase gamma subunit: padE1; anaerobic carbon-monoxide dehydrogenase iron sulfur subunit: TOL2_C04240, cooF; anaerobic carbon-monoxide dehydrogenase catalytic subunit: cdh1, cdhA, cooS; hydrogenase small subunit: hysA (TOL2_C39200).
* 2,4-Diamino-6-hydroxylaminotoluene <=> 2,4,6-Triaminotoluene (R08035, EC 1.8.1.22). Catalysed by dissimilatory sulfite reductase alpha subunit: dsrA; dissimilatory sulfite reductase beta subunit: dsrB.
* Trinitrotoluene <=> 4-Hydroxylamino-2,6-dinitrotoluene. Trinitrotoluene + 2 NADH + 2 H+ <=> 4-Hydroxylamino-2,6-dinitrotoluene + 2 NAD+ + H2O (R08017, EC 1.-.-.-). Catalysed by N-ethylmaleimide reductase: namA2.
* Trinitrotoluene <=> 2-Hydroxylamino-4,6-dinitrotoluene. Trinitrotoluene + 2 NADH + 2 H+ <=> 2-Hydroxylamino-4,6-dinitrotoluene + 2 NAD+ + H2O (R08042, EC 1.-.-.-). Catalysed by N-ethylmaleimide reductase: namA2.
* Gallate <=> 1,2,3-Trihydroxybenzene. Gallate <=> 1,2,3-Trihydroxybenzene + CO2 (R03247, EC 4.1.1.59). Catalysed by gallate decarboxylase subunit C: ubiD (TOL2_C26910), ubiD2 (TOL2_C27100), ubiD3 (TOL2_C27270), ubiD4 (TOL2_C27470), ubiD5 (TOL2_C27660).
* 3,24-Dioxocholest-4-en-26-oyl-CoA <=> 3-Oxochol-4-en-24-oyl-CoA. 3,24-Dioxocholest-4-en-26-oyl-CoA + CoA <=> 3-Oxochol-4-en-24-oyl-CoA + Propanoyl-CoA (R13467, EC 2.3.1.16). Catalysed by acetyl-CoA acyltransferase: fadA.
* 3,22-Dioxochol-4-en-24-oyl-CoA <=> 3-Oxopregnene-20-carboxyl-CoA. 3,22-Dioxochol-4-en-24-oyl-CoA + CoA <=> 3-Oxopregnene-20-carboxyl-CoA + Acetyl-CoA (R13471, EC 2.3.1.16). Catalysed by acetyl-CoA acyltransferase: fadA.
* 3-[(3aS,4S,5R,7aS)-5-Hydroxy-7a-methyl-1-oxooctahydro-1H-inden-4-yl]-3-oxopropanoyl-CoA <=> (3aS,4S,5R,7aS)-5-Hydroxy-7a-methyl-1-oxooctahydro-1H-indene-4-carboxyl-CoA + Acetyl-CoA. 3-[(3aS,4S,5R,7aS)-5-Hydroxy-7a-methyl-1-oxooctahydro-1H-inden-4-yl]-3-oxopropanoyl-CoA + CoA <=> (3aS,4S,5R,7aS)-5-Hydroxy-7a-methyl-1-oxooctahydro-1H-indene-4-carboxyl-CoA + Acetyl-CoA (R13479, EC 2.3.1.16). Catalysed by acetyl-CoA acyltransferase: fadA.
* 9-Carboxy-6-methyl-3,7-dioxononanoyl-CoA <=> 7-Carboxy-4-methyl-5-oxoheptanoyl-CoA. 9-Carboxy-6-methyl-3,7-dioxononanoyl-CoA + CoA <=> 7-Carboxy-4-methyl-5-oxoheptanoyl-CoA + Acetyl-CoA (R13483, EC 2.3.1.16). Catalysed by acetyl-CoA acyltransferase: fadA.

Modules complete in this genome:
* Toluene degradation, anaerobic, toluene => benzoyl-CoA (M00418)
* Reductive acetyl-CoA pathway (Wood-Ljungdahl pathway) (M00377)
* Pentose phosphate pathway, non-oxidative phase, fructose-6P => ribose-5P (M00007)
* Benzoyl-CoA degradation, benzoyl-CoA => 3-hydroxypimeloyl-CoA (M00541)
* Dissimilatory sulfate reduction, sulfate => H2S (M00596)
* CAM (Crassulacean acid metabolism), light (M00169)
